AGORA2 Lactobacillus paracasei T71499: Valine, leucine, and isoleucine metabolism
Organism: Lactobacillus paracasei T71499
28 reactions and 12 genes.
Reactions are grouped by the subsystem they have in other AGORA2 strains.

- 2-methylbutanoyl-CoA(4-) + dihydrolipoamide <=> S-(2-Methylbutanoyl)-dihydrolipoamide + CoA in the cytoplasm. (S)-2-methylbutanoyl-CoA:enzyme N6-(dihydrolipoyl)lysine S-(2-methylbutanoyl)transferase (EC 2.3.1.168), encoded by WP_003579168.1 or LCAT71499_RS06775.
- dihydrolipoamide + Isovaleryl-CoA <=> S-(2-Methylbutanoyl)-dihydrolipoamide + CoA in the cytoplasm. 3-methylbutanoyl-CoA:enzyme N6-(dihydrolipoyl)lysine (EC 2.3.1.168), encoded by WP_003579168.1 or LCAT71499_RS06775.
- 2-Methyl-1-hydroxybutyl-TPP + lipoamide <=> S-(2-Methylbutanoyl)-dihydrolipoamide + Thiamine diphosphate in the cytoplasm. LPAMMBT2 (EC 1.2.4.4), encoded by LCAT71499_RS06770 and LCAT71499_RS06765.
- 3-methyl-2-oxobutanoate + H+ + Thiamine diphosphate => 2-Methyl-1-hydroxypropyl-TPP + CO2 in the cytoplasm. Branched-chain alpha-keto acid dehydrogenase, E1 component, beta subunit (EC 1.2.4.4), encoded by LCAT71499_RS06765 and LCAT71499_RS06770.
- 2-Methyl-1-hydroxypropyl-TPP + lipoamide <=> S-(2-Methylpropanoyl)-dihydrolipoamide + Thiamine diphosphate in the cytoplasm. LPAMMPT (EC 1.2.4.4), encoded by LCAT71499_RS06765 and LCAT71499_RS06770.
- dihydrolipoamide + isobutyryl-CoA(4-) <=> S-(2-Methylpropanoyl)-dihydrolipoamide + CoA in the cytoplasm. 2-methylpropanoyl-coa[c]:enzyme N6-(dihydrolipoyl)lysine (EC 2.3.1.168), encoded by LCAT71499_RS06775 or WP_003579168.1.
- 3-methyl-2-oxopentanoate + H+ + Thiamine diphosphate => 2-Methyl-1-hydroxybutyl-TPP + CO2 in the cytoplasm. 3 methyl 2 oxopentanoate decarboxylase (EC 1.2.4.4), encoded by LCAT71499_RS06770 and LCAT71499_RS06765.
- 4-methyl-2-oxopentanoate + H+ + Thiamine diphosphate => 3-Methyl-1-hydroxybutyl-TPP + CO2 in the cytoplasm. 4-methyl-2-oxopentanoate decarboxylase (EC 1.2.4.4), encoded by LCAT71499_RS06765 and LCAT71499_RS06770.
- 3-Methyl-1-hydroxybutyl-TPP + lipoamide <=> S-(3-Methylbutanoyl)-dihydrolipoamide + Thiamine diphosphate in the cytoplasm. LPAMMBT (EC 1.2.4.4), encoded by LCAT71499_RS06770 and LCAT71499_RS06765.
- 2-Oxobutanoate + Hydroxy ethyl Thiamin diphosphate <=> (S)-2-Aceto-2-hydroxybutanoate + Thiamine diphosphate in the cytoplasm. (S)-2-Aceto-2-hydroxybutanoate pyruvate-lyase (carboxylating) (EC 2.2.1.6), encoded by WP_003570709.1.
- (S)-2-Aceto-2-hydroxybutanoate + H+ + NADPH <=> (R)-2,3-Dihydroxy-3-methylpentanoate + NADP+ in the cytoplasm. ketol-acid reductoisomerase (2-Acetolactate) (EC 1.1.1.86), no gene assigned.
- (R)-2,3-Dihydroxy-3-methylpentanoate => 3-methyl-2-oxopentanoate + H2O in the cytoplasm. Dihydroxy-acid dehydratase (2,3-dihydroxy-3-methylpentanoate) (EC 4.2.1.9), no gene assigned.
- 2-Oxoglutarate + L-isoleucine <=> 3-methyl-2-oxopentanoate + L-glutamate in the cytoplasm. Isoleucine Transaminase (EC 2.6.1.42), encoded by 1051658.3.2066_18.peg.
- 2-Oxoglutarate + L-leucine <=> 4-methyl-2-oxopentanoate + L-glutamate in the cytoplasm. Leucine Transaminase (EC 2.6.1.42, 2.6.1.6, 2.6.1.67), encoded by 1051658.3.2066_18.peg.
- 2-Oxoglutarate + L-valine <=> 3-methyl-2-oxobutanoate + L-glutamate in the cytoplasm. Valine Transaminase (EC 2.6.1.42, 2.6.1.6), encoded by 1051658.3.2066_18.peg.
- 3-methyl-2-oxobutanoate + Acetyl-CoA + H2O => 3-Carboxy-3-hydroxy-4-methylpentanoate + CoA + H+ in the cytoplasm. 2-isopropylmalate synthase (EC 4.1.3.12), no gene assigned.
- 2-Isopropylmaleate + H2O <=> 3-Carboxy-3-hydroxy-4-methylpentanoate in the cytoplasm. 2-isopropylmalate hydratase (EC 4.2.1.33), no gene assigned.
- H+ + Pyruvate + Thiamine diphosphate => CO2 + Hydroxy ethyl Thiamin diphosphate in the cytoplasm. pyruvatethiamin diphosphate acetaldehydetransferase (EC 2.2.1.6), encoded by LCAT71499_RS04860 or (LCAT71499_RS07580 and LCAT71499_RS07585) or WP_003570709.1.
- (S)-2-Acetolactate + Thiamine diphosphate <=> Hydroxy ethyl Thiamin diphosphate + Pyruvate in the cytoplasm. 2-Acetolactate pyruvate-lyase (carboxylating) (EC 2.2.1.6), encoded by LCAT71499_RS04860 or WP_003570709.1.
- H+ + 2 Pyruvate => (S)-2-Acetolactate + CO2 in the cytoplasm. acetolactate synthase (EC 2.2.1.6), encoded by WP_003570709.1.
- (R)-2,3-Dihydroxy-3-methylbutanoate + NADP+ <=> (S)-2-Acetolactate + H+ + NADPH in the cytoplasm. ketol-acid reductoisomerase (2,3-dihydroxy-3-methylbutanoate) (EC 1.1.1.86), no gene assigned.
- S-Acetyldihydrolipoamide + Thiamine diphosphate => Hydroxy ethyl Thiamin diphosphate + lipoamide in the cytoplasm. Lipoamide synthase (EC 1.2.4.1), encoded by LCAT71499_RS07580 and LCAT71499_RS07585.
- (R)-2,3-Dihydroxy-3-methylbutanoate => 3-methyl-2-oxobutanoate + H2O in the cytoplasm. dihydroxy-acid dehydratase (2,3-dihydroxy-3-methylbutanoate) (EC 4.2.1.9), no gene assigned.
- 3-hydroxy-2-methylpropanoate + NAD+ => 2-methyl-3-oxopropanoate + H+ + NADH in the cytoplasm. 3 hydroxyisobutyrate dehydrogenase (EC 1.1.1.31), encoded by LCAT71499_RS00355 or LCAT71499_RS00355.
- 3-Carboxy-2-hydroxy-4-methylpentanoate + NAD+ <=> 3-Carboxy-4-methyl-2-oxopentanoate + H+ + NADH in the cytoplasm. 3-isopropylmalate dehydrogenase (EC 1.1.1.85), no gene assigned.
- 3-Carboxy-4-methyl-2-oxopentanoate + H+ => 4-methyl-2-oxopentanoate + CO2 in the cytoplasm. 2-Oxo-4-methyl-3-carboxypentanoate decarboxylation (EC 1.1.1.85), no gene assigned.
- 3-Carboxy-2-hydroxy-4-methylpentanoate <=> 2-Isopropylmaleate + H2O in the cytoplasm. 3-isopropylmalate dehydratase (EC 4.2.1.33), no gene assigned.
- 2-methylacetoacetyl-CoA(4-) + CoA => Acetyl-CoA + Propanoyl-CoA in the cytoplasm. 2-Methylacetyl-CoA thiolase (EC 2.3.1.16), encoded by WP_003579753.1 or LCAT71499_RS05110.